Valine, leucine, and isoleucine metabolism in Escherichia coli 2726800
Subsystem of AGORA2 Escherichia coli 2726800, a genome-scale metabolic model of Escherichia coli 2726800, version 2.01. It holds 33 reactions and 40 genes.

1. acyl-CoA dehydrogenase (Isobutiryl-CoA), EC 1.3.8.1
   2 isobutyryl-CoA(4-) + O2 → 2 2-Methylprop-2-enoyl-CoA + 2 H2O  (cytosol)
   Genes: EC2726800_RS02050

2. L-2-aminohexanedioate:L-cysteine:L-valine ligase (AMP-forming, valine-inverting)
   L-2-aminoadipate(1-) + 3 ATP + L-cysteine + H2O + L-valine ⇌ 3 AMP + delta(L-2-Aminoadipyl)-L-cysteinyl-D-valine + 3 H+ + 3 Diphosphate  (cytosol)
   Genes: WP_000593284.1

3. (2S)-alpha-Leucine 2,3-aminomutase
   L-leucine ⇌ (3R)-beta-Leucine  (cytosol)
   Genes: EC2726800_RS14355

4. dihydroxy-acid dehydratase (2,3-dihydroxy-3-methylbutanoate), EC 4.2.1.9
   (R)-2,3-Dihydroxy-3-methylbutanoate → 3-methyl-2-oxobutanoate + H2O  (cytosol)
   Genes: 1116122.3.4640.peg

5. 3-methyl-2-oxobutanoate synthase, EC 2.3.3.13, 4.1.3.12
   3-Carboxy-3-hydroxy-4-methylpentanoate + CoA + H+ ⇌ 3-methyl-2-oxobutanoate + Acetyl-CoA + H2O  (cytosol)
   Genes: 1116122.3.239.peg

6. Valine Transaminase, EC 2.6.1.42, 2.6.1.6
   2-Oxoglutarate + L-valine ⇌ 3-methyl-2-oxobutanoate + L-glutamate  (cytosol)
   Genes: 1116122.3.4639_18.peg

7. Valine-pyruvate aminotransferase, reversible, EC 2.6.1.66
   Pyruvate + L-valine ⇌ 3-methyl-2-oxobutanoate + L-alanine  (cytosol)
   Genes: 1116122.3.4424.peg

8. Isoleucine Transaminase, EC 2.6.1.42
   2-Oxoglutarate + L-isoleucine ⇌ 3-methyl-2-oxopentanoate + L-glutamate  (cytosol)
   Genes: 1116122.3.4639_18.peg

9. 2-oxoisovalerate dehydrogenase (acylating; 3-methyl-2-oxopentanoate), EC 1.2.1.25
   3-methyl-2-oxopentanoate + CoA + NAD+ → 2-methylbutanoyl-CoA(4-) + CO2 + NADH  (cytosol)

10. (S)-2-methylbutanoyl-CoA:oxygen 2,3-oxidoreductase, EC 1.3.8.1
   2 2-methylbutanoyl-CoA(4-) + O2 → 2 2-methylcrotonoyl-CoA(4-) + 2 H2O  (cytosol)
   Genes: EC2726800_RS02050

11. Leucine Transaminase, EC 2.6.1.42, 2.6.1.6, 2.6.1.67
   2-Oxoglutarate + L-leucine ⇌ 4-methyl-2-oxopentanoate + L-glutamate  (cytosol)
   Genes: 1116122.3.4639_18.peg

12. 2-oxoisovalerate dehydrogenase (acylating; 4-methyl-2-oxopentaoate), EC 1.2.1.25
   4-methyl-2-oxopentanoate + CoA + NAD+ ⇌ CO2 + Isovaleryl-CoA + NADH  (cytosol)

13. 3 hydroxyisobutyrate dehydrogenase, EC 1.1.1.31
   3-hydroxy-2-methylpropanoate + NAD+ → 2-methyl-3-oxopropanoate + H+ + NADH  (cytosol)
   Genes: EC2726800_RS23510 or EC2726800_RS14980

14. (2R,3S)-3-methylmalate:NAD+ oxidoreductase
   D-erythro-3-Methylmalate + NAD+ → 2-Oxobutanoate + CO2 + NADH  (cytosol)
   Genes: 1116122.3.238.peg

15. (S)-2-Aceto-2-hydroxybutanoate pyruvate-lyase (carboxylating), EC 2.2.1.6
   2-Oxobutanoate + Hydroxy ethyl Thiamin diphosphate ⇌ (S)-2-Aceto-2-hydroxybutanoate + Thiamine diphosphate  (cytosol)
   Genes: 1116122.3.244_6.peg or 1116122.3.245_7.peg or 1116122.3.4538_7.peg or 1116122.3.4539_6.peg or 1116122.3.4637_6.peg or 1116122.3.4638_7.peg

16. (S)-2-Aceto-2-hydroxybutanoate isomerase, EC 1.1.1.86, 5.4.99.3
   (S)-2-Aceto-2-hydroxybutanoate ⇌ (R)-3-Hydroxy-3-methyl-2-oxopentanoate  (cytosol)
   Genes: (EC2726800_RS23130 or WP_000024951.1) or (EC2726800_RS23130 or WP_000024951.1)

17. (R)-2,3-Dihydroxy-3-methylpentanoate:NADP+ oxidoreductase, EC 1.1.1.86
   (R)-2,3-Dihydroxy-3-methylpentanoate + NADP+ ⇌ (R)-3-Hydroxy-3-methyl-2-oxopentanoate + H+ + NADPH  (cytosol)
   Genes: (EC2726800_RS23130 or WP_000024951.1) or (WP_000024951.1 or EC2726800_RS23130)

18. ketol-acid reductoisomerase (2-Acetolactate), EC 1.1.1.86
   (S)-2-Aceto-2-hydroxybutanoate + H+ + NADPH ⇌ (R)-2,3-Dihydroxy-3-methylpentanoate + NADP+  (cytosol)
   Genes: 1116122.3.4643.peg

19. Dihydroxy-acid dehydratase (2,3-dihydroxy-3-methylpentanoate), EC 4.2.1.9
   (R)-2,3-Dihydroxy-3-methylpentanoate → 3-methyl-2-oxopentanoate + H2O  (cytosol)
   Genes: 1116122.3.4640.peg

20. pyruvatethiamin diphosphate acetaldehydetransferase, EC 2.2.1.6
   H+ + Pyruvate + Thiamine diphosphate → CO2 + Hydroxy ethyl Thiamin diphosphate  (cytosol)
   Genes: ((EC2726800_RS23100 or EC2726800_RS01200 or EC2726800_RS22555) and (EC2726800_RS01205 or EC2726800_RS23105 or EC2726800_RS25940 or EC2726800_RS22550 or WP_001252744.1)) or (EC2726800_RS01385 or WP_000003820.1) or (WP_001387298.1 or WP_000168480.1)

21. 2-Acetolactate pyruvate-lyase (carboxylating), EC 2.2.1.6
   (S)-2-Acetolactate + Thiamine diphosphate ⇌ Hydroxy ethyl Thiamin diphosphate + Pyruvate  (cytosol)
   Genes: 1116122.3.244_6.peg or 1116122.3.245_7.peg or 1116122.3.4538_7.peg or 1116122.3.4539_6.peg or 1116122.3.4637_6.peg or 1116122.3.4638_7.peg

22. acetolactate synthase, EC 2.2.1.6
   H+ + 2 Pyruvate → (S)-2-Acetolactate + CO2  (cytosol)
   Genes: WP_001387298.1 or WP_000168480.1

23. (S)-2-Acetolactate isomerase, EC 5.4.99.3, 1.1.1.86
   (S)-2-Acetolactate ⇌ 2-Oxo-3-hydroxyisovalerate  (cytosol)
   Genes: 1116122.3.4643.peg

24. ketol-acid reductoisomerase (2,3-dihydroxy-3-methylbutanoate), EC 1.1.1.86
   (R)-2,3-Dihydroxy-3-methylbutanoate + NADP+ ⇌ 2-Oxo-3-hydroxyisovalerate + H+ + NADPH  (cytosol)
   Genes: 1116122.3.4643.peg

25. ketol-acid reductoisomerase (2,3-dihydroxy-3-methylbutanoate), EC 1.1.1.86
   (R)-2,3-Dihydroxy-3-methylbutanoate + NADP+ ⇌ (S)-2-Acetolactate + H+ + NADPH  (cytosol)
   Genes: 1116122.3.4643.peg

26. Lipoamide synthase, EC 1.2.4.1
   S-Acetyldihydrolipoamide + Thiamine diphosphate → Hydroxy ethyl Thiamin diphosphate + lipoamide  (cytosol)
   Genes: EC2726800_RS01385 or WP_000003820.1

27. 3-isopropylmalate dehydrogenase (EC 1.1.1.85)
   3-Carboxy-2-hydroxy-4-methylpentanoate + NAD+ ⇌ 3-Carboxy-4-methyl-2-oxopentanoate + H+ + NADH  (cytosol)
   Genes: 1116122.3.238.peg

28. 2-Oxo-4-methyl-3-carboxypentanoate decarboxylation, EC 1.1.1.85
   3-Carboxy-4-methyl-2-oxopentanoate + H+ → 4-methyl-2-oxopentanoate + CO2  (cytosol)

29. 3-isopropylmalate dehydratase, EC 4.2.1.33
   3-Carboxy-2-hydroxy-4-methylpentanoate ⇌ 2-Isopropylmaleate + H2O  (cytosol)
   Genes: 1116122.3.236_16.peg or 1116122.3.237_15.peg

30. 2-isopropylmalate hydratase, EC 4.2.1.33
   2-Isopropylmaleate + H2O ⇌ 3-Carboxy-3-hydroxy-4-methylpentanoate  (cytosol)
   Genes: 1116122.3.236_16.peg or 1116122.3.237_15.peg

31. 2-Methylacetyl-CoA thiolase, EC 2.3.1.16
   2-methylacetoacetyl-CoA(4-) + CoA → Acetyl-CoA + Propanoyl-CoA  (cytosol)
   Genes: EC2726800_RS14985 or WP_000438743.1 or EC2726800_RS23505 or WP_001507697.1 or EC2726800_RS14150

32. Methylmalonyl Coenzyme A Decarboxylase, EC 4.1.1.9
   H+ + (S)-methylmalonyl-CoA(5-) → CO2 + Propanoyl-CoA  (cytosol)
   Genes: WP_001759436.1 or EC2726800_RS18460

33. (2R,3S)-2-methylmalyl-CoA hydro-lyase (2-methylfumaryl-CoA-forming)
   L-erythro-3-Methylmalyl-CoA ⇌ H2O + H+ + Mesaconyl-CoA  (cytosol)
   Genes: EC2726800_RS14980 or EC2726800_RS23510

Genes: EC2726800_RS23130, WP_000024951.1, 1116122.3.239.peg, 1116122.3.244_6.peg, 1116122.3.245_7.peg, 1116122.3.4538_7.peg, 1116122.3.4539_6.peg, 1116122.3.4637_6.peg, 1116122.3.4638_7.peg, WP_001387298.1, WP_000168480.1, EC2726800_RS23100, EC2726800_RS01200, EC2726800_RS22555, EC2726800_RS01205, EC2726800_RS23105, EC2726800_RS25940, EC2726800_RS22550, WP_001252744.1, EC2726800_RS01385, WP_000003820.1, EC2726800_RS02050, WP_000593284.1, 1116122.3.4643.peg, EC2726800_RS14355, 1116122.3.4640.peg, EC2726800_RS23510, EC2726800_RS14980, 1116122.3.4639_18.peg, 1116122.3.238.peg, 1116122.3.236_16.peg, 1116122.3.237_15.peg, EC2726800_RS14985, WP_000438743.1, EC2726800_RS23505, WP_001507697.1, EC2726800_RS14150, WP_001759436.1, EC2726800_RS18460, 1116122.3.4424.peg